Phenylalanine metabolism in Phocaeicola vulgatus
Subsystem of 821.4651 (emmamglass/PATHGENN), a genome-scale metabolic model of Phocaeicola vulgatus. It holds 9 reactions and 16 genes.
The model file names no subsystems; reactions are grouped by the subsystem or pathway that their identifiers have in BiGG, VMH, KEGG or MetaCyc, so a group may be only a fragment of its pathway.
Gene identifiers with a prefix, such as bvu:BVU_0144, appear to be sequence matches in KEGG and can belong to other species.

- Phenylpyruvate + L-Glutamate <-> L-Phenylalanine + 2-Oxoglutarate in the cytosol. Phenylalanine Transaminase (EC 2.6.1.1, 2.6.1.5, 2.6.1.57), encoded by bvu:BVU_0144 or bvu:BVU_2363 or bvu:BVU_3865 or metf:CFE53_03530.
- Caffeoyl-CoA + S-Adenosyl-L-methionine <-> Feruloyl-CoA + S-Adenosyl-homocysteine + H+ in the cytosol. Caffeoyl-CoA O-methyltransferase (EC 2.1.1.104), encoded by bvu:BVU_0875.
- (5Z)-7-carboxy-3-oxohept-5-enoyl-CoA + CoA <-> 5-Carboxy-2-pentenoyl-CoA + Acetyl-CoA in the cytosol. 3-oxo-5,6-dehydrosuberyl-CoA thiolase (EC 2.3.1.16), encoded by aalg:AREALGSMS7_02917.
- 2-Oxepin-2(3H)-ylideneacetyl-CoA -> 2-(1,2-Epoxy-1,2-dihydrophenyl)acetyl-CoA in the cytosol. 2-(1,2-Epoxy-1,2-Dihydrophenyl)Acetyl-Coa Isomerase (EC 5.3.3.18), encoded by aalg:AREALGSMS7_02917.
- 2-Phenylacetamide + H2O + H+ <-> NH3 + PACT in the cytosol. 2-phenylacetamide amidohydrolase (EC 3.5.1.4), encoded by vei:Veis_0353 or lagg:B0E33_10030.
- PACT + ATP + CoA -> PPi + AMP + 2 H+ + Phenylacetyl-CoA in the cytosol. Phenylacetate-Coa Ligase (EC 6.2.1.30), encoded by dba:Dbac_1405 or bvu:BVU_2276 or bvu:BVU_1033 or dalk:DSCA_28400 or bvu:BVU_1668.
- Phenylacetyl-CoA + H2O -> 2-phenylacetate + CoA + H+ in the cytosol. R09840 (EC 3.1.2.-), encoded by bvu:BVU_0330.
- NADPH + O2 + H+ + Phenylacetyl-CoA -> 2-(1,2-Epoxy-1,2-dihydrophenyl)acetyl-CoA + H2O + NADP in the cytosol. Phenylacetyl-Coa:Oxygen Oxidoreductase (1,2-Epoxidizing) (EC 1.14.13.149), encoded by rti:DC20_18155.
- Pyruvate + Acetaldehyde <-> 4-Hydroxy-2-oxovalerate in the cytosol. 4-Hydroxy-2-Oxopentanoate Pyruvate-Lyase (Acetaldehyde-Forming) (EC 4.1.3.39), encoded by bvu:BVU_2661.

Genes: bvu:BVU_0144, bvu:BVU_2363, bvu:BVU_3865, metf:CFE53_03530, bvu:BVU_0330, dba:Dbac_1405, bvu:BVU_2276, bvu:BVU_1033, dalk:DSCA_28400, bvu:BVU_1668, bvu:BVU_0875, rti:DC20_18155, aalg:AREALGSMS7_02917, vei:Veis_0353, lagg:B0E33_10030, bvu:BVU_2661